Pathway: Microbial metabolism in diverse environments - Flagellimonas lutaonensis
KEGG pathway mlt01120
Organism: Flagellimonas lutaonensis (Prokaryotes > Bacteria > Bacteroidota > Flagellimonas)
Derived from the reference map by orthology, which does not show that the pathway is active here.
Class: Pathway map

Pentose phosphate pathway (Pentose phosphate cycle) (module M00004, complete in this genome):
Step 1: beta-D-Glucose 6-phosphate <=> D-Glucono-1,5-lactone 6-phosphate. beta-D-Glucose 6-phosphate + NADP+ <=> D-Glucono-1,5-lactone 6-phosphate + NADPH + H+ (R02736, EC 1.1.1.363, 1.1.1.49). Catalysed by glucose-6-phosphate 1-dehydrogenase: VC82_63. Alternatively: beta-D-Glucose 6-phosphate + NAD+ <=> D-Glucono-1,5-lactone 6-phosphate + NADH + H+ (R10907, EC 1.1.1.363). Catalysed by glucose-6-phosphate 1-dehydrogenase: VC82_63.
Step 2: D-Glucono-1,5-lactone 6-phosphate <=> 6-Phospho-D-gluconate. D-Glucono-1,5-lactone 6-phosphate + H2O <=> 6-Phospho-D-gluconate (R02035, EC 3.1.1.31). Catalysed by 6-phosphogluconolactonase: VC82_62; 6-phosphogluconolactonase: VC82_1492.
Step 3: 6-Phospho-D-gluconate <=> D-Ribulose 5-phosphate. 6-Phospho-D-gluconate + NADP+ <=> D-Ribulose 5-phosphate + CO2 + NADPH + H+ (R01528, EC 1.1.1.44). Catalysed by 6-phosphogluconate dehydrogenase: VC82_64. Alternatively: 6-Phospho-D-gluconate + NAD+ <=> D-Ribulose 5-phosphate + CO2 + NADH + H+ (R10221, EC 1.1.1.343). Catalysed by 6-phosphogluconate dehydrogenase: VC82_64.
Step 4: D-Ribulose 5-phosphate <=> D-Xylulose 5-phosphate (R01529, EC 5.1.3.1). Catalysed by ribulose-phosphate 3-epimerase: VC82_2116.
Step 5: From the product of step 3: D-Ribulose 5-phosphate <=> D-Ribose 5-phosphate. D-Ribose 5-phosphate <=> D-Ribulose 5-phosphate (R01056, EC 5.3.1.6). Catalysed by ribose 5-phosphate isomerase B: VC82_1322.
Step 6: D-Ribose 5-phosphate + D-Xylulose 5-phosphate <=> Sedoheptulose 7-phosphate + D-Glyceraldehyde 3-phosphate. Sedoheptulose 7-phosphate + D-Glyceraldehyde 3-phosphate <=> D-Ribose 5-phosphate + D-Xylulose 5-phosphate (R01641, EC 2.2.1.1). Catalysed by transketolase: VC82_2358.
Step 7: Sedoheptulose 7-phosphate + D-Glyceraldehyde 3-phosphate <=> D-Erythrose 4-phosphate + D-Fructose 6-phosphate (R08575, EC 2.2.1.2). Catalysed by transaldolase: VC82_2991.
Step 8: D-Erythrose 4-phosphate + D-Xylulose 5-phosphate <=> D-Fructose 6-phosphate + D-Glyceraldehyde 3-phosphate. D-Fructose 6-phosphate + D-Glyceraldehyde 3-phosphate <=> D-Erythrose 4-phosphate + D-Xylulose 5-phosphate (R01067, EC 2.2.1.1). Catalysed by transketolase: VC82_2358.
Step 9: D-Fructose 6-phosphate <=> alpha-D-Glucose 6-phosphate. alpha-D-Glucose 6-phosphate <=> D-Fructose 6-phosphate (R13199, EC 5.3.1.9). Catalysed by glucose-6-phosphate isomerase: VC82_1178.
Step 10: alpha-D-Glucose 6-phosphate <=> beta-D-Glucose 6-phosphate (R02739, EC 5.3.1.9). Catalysed by glucose-6-phosphate isomerase: VC82_1178.

Phosphate acetyltransferase-acetate kinase pathway, acetyl-CoA => acetate (module M00579, complete in this genome):
Step 1: Acetyl-CoA <=> Acetyl phosphate. Acetyl-CoA + Orthophosphate <=> CoA + Acetyl phosphate (R00230, EC 2.3.1.8). Catalysed by phosphate acetyltransferase: VC82_563.
Step 2: Acetyl phosphate <=> Acetate. ATP + Acetate <=> ADP + Acetyl phosphate (R00315, EC 2.7.2.1). Catalysed by acetate kinase: VC82_562.

CAM (Crassulacean acid metabolism), dark (module M00168, complete in this genome):
Step 1: Phosphoenolpyruvate + CO2 <=> Oxaloacetate. Orthophosphate + Oxaloacetate <=> H2O + Phosphoenolpyruvate + CO2 (R00345, EC 4.1.1.31). Catalysed by phosphoenolpyruvate carboxylase: VC82_2220.
Step 2: Oxaloacetate <=> (S)-Malate. (S)-Malate + NAD+ <=> Oxaloacetate + NADH + H+ (R00342, EC 1.1.1.37). Catalysed by malate dehydrogenase: VC82_669.

Reductive pentose phosphate cycle (Calvin cycle) (module M00165, partly present):
Step 1: CO2 + D-Ribulose 1,5-bisphosphate <=> 3-Phospho-D-glycerate. Reaction R00024. No gene is listed for this step.
Step 2: 3-Phospho-D-glycerate <=> 3-Phospho-D-glyceroyl phosphate. ATP + 3-Phospho-D-glycerate <=> ADP + 3-Phospho-D-glyceroyl phosphate (R01512, EC 2.7.2.3). Catalysed by phosphoglycerate kinase: VC82_1345.
Step 3: 3-Phospho-D-glyceroyl phosphate <=> D-Glyceraldehyde 3-phosphate. D-Glyceraldehyde 3-phosphate + Orthophosphate + NAD+ <=> 3-Phospho-D-glyceroyl phosphate + NADH + H+ (R01061, EC 1.2.1.12). Catalysed by glyceraldehyde 3-phosphate dehydrogenase (phosphorylating): VC82_10, VC82_2179.
Step 4: D-Glyceraldehyde 3-phosphate <=> Glycerone phosphate (R01015, EC 5.3.1.1). Catalysed by triosephosphate isomerase (TIM): VC82_640.
Step 5: D-Glyceraldehyde 3-phosphate + Glycerone phosphate <=> D-Fructose 1,6-bisphosphate. D-Fructose 1,6-bisphosphate <=> Glycerone phosphate + D-Glyceraldehyde 3-phosphate (R01068, EC 4.1.2.13). Catalysed by fructose-bisphosphate aldolase, class II: VC82_2123.
Step 6: D-Fructose 1,6-bisphosphate <=> D-Fructose 6-phosphate. D-Fructose 1,6-bisphosphate + H2O <=> D-Fructose 6-phosphate + Orthophosphate (R00762, EC 3.1.3.11). Catalysed by fructose-1,6-bisphosphatase I: VC82_1670.
Step 7: D-Fructose 6-phosphate + D-Glyceraldehyde 3-phosphate <=> D-Erythrose 4-phosphate + D-Xylulose 5-phosphate. Reaction R01067 (VC82_2358), as in step 8 of module M00004.
Step 8: D-Erythrose 4-phosphate + Glycerone phosphate <=> Sedoheptulose 1,7-bisphosphate. Sedoheptulose 1,7-bisphosphate <=> Glycerone phosphate + D-Erythrose 4-phosphate (R01829, EC 4.1.2.13). Catalysed by fructose-bisphosphate aldolase, class II: VC82_2123.
Step 9: From the product of step 7: D-Erythrose 4-phosphate + D-Fructose 6-phosphate <=> Sedoheptulose 7-phosphate + D-Glyceraldehyde 3-phosphate. Reaction R08575 (VC82_2991), as in step 7 of module M00004.
Step 10: From the product of step 8: Sedoheptulose 1,7-bisphosphate <=> Sedoheptulose 7-phosphate. Reaction R01845. No gene is listed for this step.
Step 11: Sedoheptulose 7-phosphate + D-Glyceraldehyde 3-phosphate <=> D-Ribose 5-phosphate + D-Xylulose 5-phosphate. Reaction R01641 (VC82_2358), as in step 6 of module M00004.
Step 12: D-Ribose 5-phosphate <=> D-Ribulose 5-phosphate. Reaction R01056 (VC82_1322), as in step 5 of module M00004.
Step 13: From the product of step 11: D-Xylulose 5-phosphate <=> D-Ribulose 5-phosphate. Reaction R01529 (VC82_2116), as in step 4 of module M00004.
Step 14: D-Ribulose 5-phosphate <=> D-Ribulose 1,5-bisphosphate. Reaction R01523. No gene is listed for this step.

Reductive citrate cycle (Arnon-Buchanan cycle) (module M00173, partly present):
Step 1: Acetyl-CoA <=> Pyruvate. Reaction R01196 or R10866. No gene is listed for this step.
Step 2: Pyruvate <=> Phosphoenolpyruvate. ATP + Pyruvate + H2O <=> AMP + Phosphoenolpyruvate + Orthophosphate (R00199, EC 2.7.9.2). Catalysed by pyruvate, water dikinase: VC82_591.
Step 3: Phosphoenolpyruvate <=> Oxaloacetate. Reaction R00345 (VC82_2220), as in step 1 of module M00168.
Step 4: Oxaloacetate <=> (S)-Malate. Reaction R00342 (VC82_669), as in step 2 of module M00168.
Step 5: (S)-Malate <=> Fumarate. (S)-Malate <=> Fumarate + H2O (R01082, EC 4.2.1.2). Catalysed by fumarate hydratase, class II: VC82_2639.
Step 6: Fumarate <=> Succinate. Quinone + Succinate <=> Hydroquinone + Fumarate (R02164, EC 1.3.5.1). Catalysed by succinate dehydrogenase flavoprotein subunit: VC82_1438; succinate dehydrogenase iron-sulfur subunit: VC82_1437; succinate dehydrogenase cytochrome b subunit: VC82_1439.
Step 7: Succinate <=> Succinyl-CoA. ATP + Succinate + CoA <=> ADP + Orthophosphate + Succinyl-CoA (R00405, EC 6.2.1.5). Catalysed by succinyl-CoA synthetase alpha subunit: VC82_2743; succinyl-CoA synthetase beta subunit: VC82_441.
Step 8: Succinyl-CoA <=> 2-Oxoglutarate. Reaction R01197. No gene is listed for this step.
Step 9: 2-Oxoglutarate <=> Isocitrate. Isocitrate + NADP+ <=> 2-Oxoglutarate + CO2 + NADPH + H+ (R00267, EC 1.1.1.42). Catalysed by isocitrate dehydrogenase: VC82_15, VC82_2392.
Step 10: Isocitrate <=> cis-Aconitate. Isocitrate <=> cis-Aconitate + H2O (R01900, EC 4.2.1.3). Catalysed by aconitate hydratase: VC82_2327.
Step 11: cis-Aconitate <=> Citrate. Citrate <=> cis-Aconitate + H2O (R01325, EC 4.2.1.3). Catalysed by aconitate hydratase: VC82_2327.
Step 12: Citrate <=> (3S)-Citryl-CoA. Reaction R01322. No gene is listed for this step.
Step 13: (3S)-Citryl-CoA <=> Oxaloacetate + Acetyl-CoA. Reaction R00354. No gene is listed for this step.

Semi-phosphorylative Entner-Doudoroff pathway, gluconate => glycerate-3P (module M00308, partly present):
Step 1: D-Gluconic acid <=> 2-Dehydro-3-deoxy-D-gluconate. Reaction R01538. No gene is listed for this step.
Step 2: 2-Dehydro-3-deoxy-D-gluconate <=> 2-Dehydro-3-deoxy-6-phospho-D-gluconate. ATP + 2-Dehydro-3-deoxy-D-gluconate <=> ADP + 2-Dehydro-3-deoxy-6-phospho-D-gluconate (R01541, EC 2.7.1.45). Catalysed by 2-dehydro-3-deoxygluconokinase: VC82_1989.
Step 3: 2-Dehydro-3-deoxy-6-phospho-D-gluconate <=> D-Glyceraldehyde 3-phosphate + Pyruvate (R05605, EC 4.1.2.14). Catalysed by 2-dehydro-3-deoxyphosphogluconate aldolase / (4S)-4-hydroxy-2-oxoglutarate aldolase: VC82_1990.
Step 4: D-Glyceraldehyde 3-phosphate <=> 3-Phospho-D-glyceroyl phosphate. Reaction R01061 (VC82_10, VC82_2179), as in step 3 of module M00165.
Step 5: 3-Phospho-D-glyceroyl phosphate <=> 3-Phospho-D-glycerate. Reaction R01512 (VC82_1345), as in step 2 of module M00165.

Assimilatory sulfate reduction, sulfate => H2S (module M00176, partly present):
Step 1: Sulfate <=> Adenylyl sulfate. ATP + Sulfate <=> Diphosphate + Adenylyl sulfate (R00529, EC 2.7.7.4). Catalysed by sulfate adenylyltransferase subunit 1: VC82_2055; sulfate adenylyltransferase subunit 2: VC82_2054.
Step 2: Adenylyl sulfate <=> 3'-Phosphoadenylyl sulfate. Reaction R00509. No gene is listed for this step.
Step 3: 3'-Phosphoadenylyl sulfate <=> Sulfite. Thioredoxin + 3'-Phosphoadenylyl sulfate <=> Thioredoxin disulfide + Sulfite + Adenosine 3',5'-bisphosphate (R02021, EC 1.8.4.8). Catalysed by phosphoadenosine phosphosulfate reductase: VC82_2053.
Step 4: Sulfite <=> Hydrogen sulfide. Hydrogen sulfide + 6 Oxidized ferredoxin + 3 H2O <=> Sulfite + 6 Reduced ferredoxin + 6 H+ (R00859, EC 1.8.7.1). Catalysed by sulfite reductase (ferredoxin): VC82_2056.

Further reactions:
Acetyl-CoA <=> Malonyl-CoA. ATP + Acetyl-CoA + HCO3- <=> ADP + Orthophosphate + Malonyl-CoA (R00742, EC 6.4.1.2). Catalysed by acetyl-CoA carboxylase, biotin carboxylase subunit: VC82_1286; acetyl-CoA carboxylase carboxyl transferase subunit alpha: VC82_2363; acetyl-CoA carboxylase carboxyl transferase subunit beta: VC82_2122; acetyl-CoA carboxylase biotin carboxyl carrier protein: VC82_1287.
Propanoyl-CoA <=> (S)-Methylmalonyl-CoA. ATP + Propanoyl-CoA + HCO3- <=> ADP + Orthophosphate + (S)-Methylmalonyl-CoA (R01859, EC 6.4.1.3). Catalysed by propionyl-CoA carboxylase beta subunit: VC82_242.
(S)-Methylmalonyl-CoA <=> (R)-Methylmalonyl-CoA. (R)-Methylmalonyl-CoA <=> (S)-Methylmalonyl-CoA (R02765, EC 5.1.99.1). Catalysed by methylmalonyl-CoA/ethylmalonyl-CoA epimerase: VC82_1303.
(R)-Methylmalonyl-CoA <=> Succinyl-CoA (R00833, EC 5.4.99.2). Catalysed by methylmalonyl-CoA mutase: VC82_1603, VC82_247.
(S)-3-Hydroxybutanoyl-CoA <=> Acetoacetyl-CoA. (S)-3-Hydroxybutanoyl-CoA + NAD+ <=> Acetoacetyl-CoA + NADH + H+ (R01975, EC 1.1.1.35). Catalysed by 3-hydroxyacyl-CoA dehydrogenase: VC82_92.
Acetoacetyl-CoA <=> Acetyl-CoA. 2 Acetyl-CoA <=> CoA + Acetoacetyl-CoA (R00238, EC 2.3.1.16, 2.3.1.9). Catalysed by acetyl-CoA C-acetyltransferase: VC82_2446; acetyl-CoA acyltransferase: VC82_93.
(2S)-Ethylmalonyl-CoA <=> (2R)-Ethylmalonyl-CoA (R09979, EC 5.1.99.1). Catalysed by methylmalonyl-CoA/ethylmalonyl-CoA epimerase: VC82_1303.
Oxaloacetate + Acetyl-CoA <=> Citrate. Citrate + CoA <=> Acetyl-CoA + H2O + Oxaloacetate (R00351, EC 2.3.3.1). Catalysed by citrate synthase: VC82_737.
Isocitrate <=> Oxalosuccinate. Isocitrate + NADP+ <=> Oxalosuccinate + NADPH + H+ (R01899, EC 1.1.1.42). Catalysed by isocitrate dehydrogenase: VC82_15, VC82_2392.
Oxalosuccinate <=> 2-Oxoglutarate. Oxalosuccinate <=> 2-Oxoglutarate + CO2 (R00268, EC 1.1.1.42). Catalysed by isocitrate dehydrogenase: VC82_15, VC82_2392.
2-Oxoglutarate <=> L-Glutamate. L-Glutamate + NADP+ + H2O <=> 2-Oxoglutarate + Ammonia + NADPH + H+ (R00248, EC 1.4.1.13, 1.4.1.4). Catalysed by glutamate dehydrogenase (NADP+): VC82_1194; glutamate synthase (NADPH) large chain: VC82_844; glutamate synthase (NADPH) small chain: VC82_845.
Glutaryl-CoA <=> Crotonoyl-CoA. Glutaryl-CoA + Electron-transferring flavoprotein <=> Crotonoyl-CoA + Reduced electron-transferring flavoprotein + CO2 (R02488, EC 1.3.8.6). Catalysed by glutaryl-CoA dehydrogenase: VC82_1706.
L-2-Aminoadipate 6-semialdehyde <=> L-2-Aminoadipate (R13037). Catalysed by L-aminoadipate-semialdehyde dehydrogenase: VC82_1219.
Glycine <=> L-Serine. 5,10-Methylenetetrahydrofolate + Glycine + H2O <=> Tetrahydrofolate + L-Serine (R00945, EC 2.1.2.1). Catalysed by glycine hydroxymethyltransferase: VC82_3004.
D-Glycerate <=> 2-Phospho-D-glycerate. D-Glycerate + ATP <=> 2-Phospho-D-glycerate + ADP (R08572, EC 2.7.1.165). Catalysed by glycerate 2-kinase: VC82_19.
2-Phospho-D-glycerate <=> Phosphoenolpyruvate. 2-Phospho-D-glycerate <=> Phosphoenolpyruvate + H2O (R00658, EC 4.2.1.11). Catalysed by enolase 1/2/3: VC82_739.
2-Hydroxy-6-ketononatrienedioate <=> 2-Hydroxy-2,4-pentadienoate. 2-Hydroxy-6-ketononatrienedioate + H2O <=> 2-Hydroxy-2,4-pentadienoate + Fumarate (R06789, EC 3.7.1.14). Catalysed by 2-hydroxy-6-oxonona-2,4-dienedioate hydrolase: VC82_2100.
Phenylacetyl-CoA <=> 2-(1,2-Epoxy-1,2-dihydrophenyl)acetyl-CoA. Phenylacetyl-CoA + Oxygen + NADPH + H+ <=> 2-(1,2-Epoxy-1,2-dihydrophenyl)acetyl-CoA + H2O + NADP+ (R09838, EC 1.14.13.149). Catalysed by ring-1,2-phenylacetyl-CoA epoxidase subunit PaaE: VC82_1388.
(3S)-3-Hydroxyadipyl-CoA <=> 3-Oxoadipyl-CoA. (3S)-3-Hydroxyadipyl-CoA + NAD+ <=> 3-Oxoadipyl-CoA + NADH + H+ (R06941, EC 1.1.1.157). Catalysed by 3-hydroxybutyryl-CoA dehydrogenase: VC82_3019.
3-Oxoadipyl-CoA <=> Succinyl-CoA. Succinyl-CoA + Acetyl-CoA <=> CoA + 3-Oxoadipyl-CoA (R00829, EC 2.3.1.16). Catalysed by acetyl-CoA acyltransferase: VC82_93.
Coenzyme M 7-mercaptoheptanoylthreonine-phosphate heterodisulfide <=> Coenzyme B + Coenzyme M. Coenzyme M 7-mercaptoheptanoylthreonine-phosphate heterodisulfide + Dihydromethanophenazine <=> Coenzyme B + Coenzyme M + Methanophenazine (R04540, EC 1.8.98.1). Catalysed by heterodisulfide reductase subunit D: VC82_2479.
Acetate <=> Acetyl-CoA. ATP + Acetate + CoA <=> AMP + Diphosphate + Acetyl-CoA (R00235, EC 6.2.1.1). Catalysed by acetyl-CoA synthetase: VC82_2557.
Formate + Tetrahydrofolate <=> 10-Formyltetrahydrofolate. Tetrahydrofolate + Formate + ATP <=> ADP + Orthophosphate + 10-Formyltetrahydrofolate (R00943, EC 6.3.4.3). Catalysed by formate--tetrahydrofolate ligase: VC82_2878.
10-Formyltetrahydrofolate <=> 5,10-Methenyltetrahydrofolate. 5,10-Methenyltetrahydrofolate + H2O <=> 10-Formyltetrahydrofolate + H+ (R01655, EC 3.5.4.9). Catalysed by methylenetetrahydrofolate dehydrogenase (NADP+) / methenyltetrahydrofolate cyclohydrolase: VC82_722.
5,10-Methenyltetrahydrofolate <=> 5,10-Methylenetetrahydrofolate. 5,10-Methylenetetrahydrofolate + NADP+ <=> 5,10-Methenyltetrahydrofolate + NADPH (R01220, EC 1.5.1.5). Catalysed by methylenetetrahydrofolate dehydrogenase (NADP+) / methenyltetrahydrofolate cyclohydrolase: VC82_722.
(2R)-3-Sulfolactate <=> 3-Sulfopyruvate. (2R)-3-Sulfolactate + NAD+ <=> 3-Sulfopyruvate + NADH + H+ (R07136, EC 1.1.1.37). Catalysed by malate dehydrogenase: VC82_669.
L-Aspartate <=> 4-Phospho-L-aspartate. ATP + L-Aspartate <=> ADP + 4-Phospho-L-aspartate (R00480, EC 2.7.2.4). Catalysed by aspartate kinase: VC82_1672; bifunctional aspartokinase / homoserine dehydrogenase 1: VC82_2047, VC82_2454.
4-Phospho-L-aspartate <=> L-Aspartate 4-semialdehyde. L-Aspartate 4-semialdehyde + Orthophosphate + NADP+ <=> 4-Phospho-L-aspartate + NADPH + H+ (R02291, EC 1.2.1.11). Catalysed by aspartate-semialdehyde dehydrogenase: VC82_1282.
D-Galacturonate <=> D-Tagaturonate (R01983, EC 5.3.1.12). Catalysed by glucuronate isomerase: VC82_927.
D-Fructose 6-phosphate <=> D-Fructose 1,6-bisphosphate. ATP + D-Fructose 6-phosphate <=> ADP + D-Fructose 1,6-bisphosphate (R00756, EC 2.7.1.11). Catalysed by 6-phosphofructokinase 1: VC82_1858, VC82_2471; 6-phosphofructokinase 2: VC82_584.
Oxaloacetate <=> Phosphoenolpyruvate. ATP + Oxaloacetate <=> ADP + Phosphoenolpyruvate + CO2 (R00341, EC 4.1.1.49). Catalysed by phosphoenolpyruvate carboxykinase (ATP): VC82_1080.
(S)-Malate <=> Pyruvate + CO2. (S)-Malate + NADP+ <=> Pyruvate + CO2 + NADPH + H+ (R00216, EC 1.1.1.40). Catalysed by malate dehydrogenase (oxaloacetate-decarboxylating)(NADP+): VC82_1939.
Thiosulfate <=> Tetrathionate. 2 Thiosulfate + Decylubiquinone <=> Tetrathionate + Decylubiquinol (R07177, EC 1.8.5.2). Catalysed by thiosulfate dehydrogenase (quinone) large subunit: VC82_2315.
(Z)-But-2-ene-1,2,3-tricarboxylate <=> (2S,3R)-3-Hydroxybutane-1,2,3-tricarboxylate. (2S,3R)-3-Hydroxybutane-1,2,3-tricarboxylate <=> (Z)-But-2-ene-1,2,3-tricarboxylate + H2O (R04425, EC 4.2.1.99). Catalysed by aconitate hydratase A / 2-methylisocitrate dehydratase: VC82_2327.
Nitrous oxide <=> Nitrogen. Nitrogen + 2 Ferricytochrome c + H2O <=> Nitrous oxide + 2 Ferrocytochrome c + 2 H+ (R02804, EC 1.7.2.4). Catalysed by nitrous-oxide reductase: VC82_1843.
Acetaldehyde <=> Acetate. Acetaldehyde + NAD+ + H2O <=> Acetate + NADH + H+ (R00710, EC 1.2.1.3). Catalysed by aldehyde dehydrogenase (NAD+): VC82_1605.
Succinate + 2-Hydroxy-2,4-pentadienoate <=> 2-Hydroxy-6-oxonona-2,4-diene-1,9-dioate. 2-Hydroxy-2,4-pentadienoate + Succinate <=> 2-Hydroxy-6-oxonona-2,4-diene-1,9-dioate + H2O (R02603, EC 3.7.1.14). Catalysed by 2-hydroxy-6-oxonona-2,4-dienedioate hydrolase: VC82_2100.
Fumarate + Acetoacetate <=> 4-Fumarylacetoacetate. Acetoacetate + Fumarate <=> 4-Fumarylacetoacetate + H2O (R01364, EC 3.7.1.2). Catalysed by fumarylacetoacetase: VC82_1908.
Pyruvate <=> Phosphoenolpyruvate. ATP + Pyruvate <=> ADP + Phosphoenolpyruvate (R00200, EC 2.7.1.40). Catalysed by pyruvate kinase: VC82_1248.
Pyruvate <=> Acetyl-CoA. Pyruvate + CoA + NAD+ <=> Acetyl-CoA + CO2 + NADH + H+ (R00209, EC 1.2.1.104). Catalysed by pyruvate dehydrogenase E1 component subunit beta: VC82_2029; dihydrolipoyl dehydrogenase: VC82_2942, VC82_339; pyruvate dehydrogenase E2 component (dihydrolipoyllysine-residue acetyltransferase): VC82_824.
(S)-3-Hydroxybutanoyl-CoA <=> Acetoacetyl-CoA. (S)-3-Hydroxybutanoyl-CoA + NADP+ <=> Acetoacetyl-CoA + NADPH + H+ (R01976, EC 1.1.1.157). Catalysed by 3-hydroxybutyryl-CoA dehydrogenase: VC82_3019.
Oxaloacetate <=> Phosphoenolpyruvate. GTP + Oxaloacetate <=> GDP + Phosphoenolpyruvate + CO2 (R00431, EC 4.1.1.32). Catalysed by phosphoenolpyruvate carboxykinase (GTP): VC82_1857.
Oxaloacetate <=> Phosphoenolpyruvate. ITP + Oxaloacetate <=> IDP + Phosphoenolpyruvate + CO2 (R00726, EC 4.1.1.32). Catalysed by phosphoenolpyruvate carboxykinase (GTP): VC82_1857.
L-Glutamate <=> L-Glutamine. 2 L-Glutamate + NADP+ <=> L-Glutamine + 2-Oxoglutarate + NADPH + H+ (R00114, EC 1.4.1.13). Catalysed by glutamate synthase (NADPH) large chain: VC82_844; glutamate synthase (NADPH) small chain: VC82_845.
2-Oxoglutarate <=> Succinyl-CoA. 2-Oxoglutarate + CoA + NAD+ <=> Succinyl-CoA + CO2 + NADH + H+ (R08549, EC 1.2.1.105). Catalysed by 2-oxoglutarate dehydrogenase E1 component: VC82_1876; dihydrolipoyl dehydrogenase: VC82_2942, VC82_339; 2-oxoglutarate dehydrogenase E2 component (dihydrolipoamide succinyltransferase): VC82_1877.
L-Glutamate <=> L-Glutamyl-tRNA(Glu). tRNA(Glu) + L-Glutamate + ATP <=> L-Glutamyl-tRNA(Glu) + Diphosphate + AMP (R05578, EC 6.1.1.17). Catalysed by glutamyl-tRNA synthetase: VC82_1334.
L-Glutamyl-tRNA(Glu) <=> (S)-4-Amino-5-oxopentanoate. L-Glutamyl-tRNA(Glu) + NADPH + H+ <=> (S)-4-Amino-5-oxopentanoate + tRNA(Glu) + NADP+ (R04109, EC 1.2.1.70). Catalysed by glutamyl-tRNA reductase: VC82_1485.
(S)-4-Amino-5-oxopentanoate <=> 5-Aminolevulinate. 5-Aminolevulinate <=> (S)-4-Amino-5-oxopentanoate (R02272, EC 5.4.3.8). Catalysed by glutamate-1-semialdehyde 2,1-aminomutase: VC82_887.
5-Aminolevulinate <=> Porphobilinogen. 2 5-Aminolevulinate <=> Porphobilinogen + 2 H2O (R00036, EC 4.2.1.24). Catalysed by porphobilinogen synthase: VC82_1477.
Porphobilinogen <=> Hydroxymethylbilane. 4 Porphobilinogen + H2O <=> Hydroxymethylbilane + 4 Ammonia (R00084, EC 2.5.1.61). Catalysed by hydroxymethylbilane synthase: VC82_1484.
Hydroxymethylbilane <=> Uroporphyrinogen III. Hydroxymethylbilane <=> Uroporphyrinogen III + H2O (R03165, EC 4.2.1.75). Catalysed by uroporphyrinogen-III synthase: VC82_1079, VC82_1483.
Uroporphyrinogen III <=> Precorrin 2. 2 S-Adenosyl-L-methionine + Uroporphyrinogen III <=> 2 S-Adenosyl-L-homocysteine + Precorrin 2 (R03194, EC 2.1.1.107). Catalysed by uroporphyrin-III C-methyltransferase: VC82_2057.
3-Phospho-D-glycerate <=> 3-Phosphonooxypyruvate. 3-Phospho-D-glycerate + NAD+ <=> 3-Phosphonooxypyruvate + NADH + H+ (R01513, EC 1.1.1.95). Catalysed by D-3-phosphoglycerate dehydrogenase / 2-oxoglutarate reductase: VC82_1684, VC82_37.
D-Glyceraldehyde 3-phosphate <=> 3-Phospho-D-glycerate. D-Glyceraldehyde 3-phosphate + NADP+ + H2O <=> 3-Phospho-D-glycerate + NADPH + H+ (R01058, EC 1.2.1.9). Catalysed by glyceraldehyde-3-phosphate dehydrogenase (NADP+): VC82_2920.
D-Ribose 5-phosphate <=> 5-Phospho-alpha-D-ribose 1-diphosphate. ATP + D-Ribose 5-phosphate <=> AMP + 5-Phospho-alpha-D-ribose 1-diphosphate (R01049, EC 2.7.6.1). Catalysed by ribose-phosphate pyrophosphokinase: VC82_1698.
L-Serine <=> O-Acetyl-L-serine. L-Serine + Acetyl-CoA <=> O-Acetyl-L-serine + CoA (R00586, EC 2.3.1.30). Catalysed by serine O-acetyltransferase: VC82_2767.
L-Serine <=> 5,10-Methylenetetrahydromethanopterin. L-Serine + 5,6,7,8-Tetrahydromethanopterin <=> 5,10-Methylenetetrahydromethanopterin + Glycine + H2O (R09099, EC 2.1.2.1). Catalysed by glycine hydroxymethyltransferase: VC82_3004.
2-Phospho-D-glycerate <=> 3-Phospho-D-glycerate (R01518, EC 5.4.2.12). Catalysed by 2,3-bisphosphoglycerate-independent phosphoglycerate mutase: VC82_2150.
alpha-D-Glucose 6-phosphate <=> beta-D-Fructose 6-phosphate (R02740, EC 5.3.1.9). Catalysed by glucose-6-phosphate isomerase: VC82_1178.
Homogentisate <=> 4-Maleylacetoacetate. Homogentisate + Oxygen <=> 4-Maleylacetoacetate (R02519, EC 1.13.11.5). Catalysed by homogentisate 1,2-dioxygenase: VC82_1909.
3,4-Dihydroxybenzoate <=> 3-Carboxy-cis,cis-muconate. 3,4-Dihydroxybenzoate + Oxygen <=> 3-Carboxy-cis,cis-muconate (R01631, EC 1.13.11.3). Catalysed by protocatechuate 3,4-dioxygenase, beta subunit: VC82_367.
D-Gluconic acid <=> 6-Phospho-D-gluconate. ATP + D-Gluconic acid <=> ADP + 6-Phospho-D-gluconate (R01737, EC 2.7.1.12). Catalysed by gluconokinase: VC82_3025.
L-Aspartate 4-semialdehyde <=> (2S,4S)-4-Hydroxy-2,3,4,5-tetrahydrodipicolinate. L-Aspartate 4-semialdehyde + Pyruvate <=> (2S,4S)-4-Hydroxy-2,3,4,5-tetrahydrodipicolinate + H2O (R10147, EC 4.3.3.7). Catalysed by 4-hydroxy-tetrahydrodipicolinate synthase: VC82_3037.
L-2,4-Diaminobutanoate <=> 1,3-Diaminopropane. L-2,4-Diaminobutanoate <=> 1,3-Diaminopropane + CO2 (R07650, EC 4.1.1.86). Catalysed by L-2,4-diaminobutyrate decarboxylase: VC82_95.
3-Hydroxypimeloyl-CoA <=> 3-Oxopimeloyl-CoA. 3-Hydroxypimeloyl-CoA + NAD+ <=> 3-Oxopimeloyl-CoA + NADH + H+ (R05305, EC 1.1.1.35). Catalysed by 3-hydroxyacyl-CoA dehydrogenase: VC82_92.
3-Oxopimeloyl-CoA <=> Glutaryl-CoA. 3-Oxopimeloyl-CoA + CoA <=> Glutaryl-CoA + Acetyl-CoA (R05586, EC 2.3.1.16). Catalysed by acetyl-CoA acyltransferase: VC82_93.
Ammonia <=> L-Glutamine. ATP + L-Glutamate + Ammonia <=> ADP + Orthophosphate + L-Glutamine (R00253, EC 6.3.1.2). Catalysed by glutamine synthetase: VC82_523, VC82_524.
Acrylic acid <=> Acrylamide. Acrylic acid + Ammonia <=> Acrylamide + H2O (R05551, EC 3.5.1.4). Catalysed by amidase: VC82_2312.
3'-Phosphoadenylyl sulfate <=> Adenylyl sulfate. 3'-Phosphoadenylyl sulfate + H2O <=> Adenylyl sulfate + Orthophosphate (R00508, EC 3.1.3.7). Catalysed by bifunctional oligoribonuclease and PAP phosphatase NrnA: VC82_268.
O-Succinyl-L-homoserine + Hydrogen sulfide <=> L-Homocysteine + Succinate (R01288, EC 2.5.1.-). Catalysed by O-succinylhomoserine sulfhydrylase: VC82_2049.
Hydrogen sulfide <=> Polysulfide. n Hydrogen sulfide + n Quinone <=> Polysulfide + n Hydroquinone (R10152, EC 1.8.5.4). Catalysed by sulfide:quinone oxidoreductase: VC82_1754.
UDP-glucose <=> UDP-glucuronate. UDP-glucose + H2O + 2 NAD+ <=> UDP-glucuronate + 2 NADH + 2 H+ (R00286, EC 1.1.1.22). Catalysed by UDPglucose 6-dehydrogenase: VC82_2515.
Ethanol <=> Acetaldehyde. Ethanol + NADP+ <=> Acetaldehyde + NADPH + H+ (R00746, EC 1.1.1.2). Catalysed by alcohol/geraniol dehydrogenase (NADP+): VC82_719.
D-Fructose 1-phosphate <=> Glycerone phosphate. D-Fructose 1-phosphate <=> Glycerone phosphate + D-Glyceraldehyde (R02568, EC 4.1.2.13). Catalysed by fructose-bisphosphate aldolase, class II: VC82_2123.
D-Glucose 1-phosphate <=> alpha-D-Glucose. D-Glucose 1-phosphate + H2O <=> alpha-D-Glucose + Orthophosphate (R00947, EC 3.1.3.10). Catalysed by glucose-1-phosphatase: VC82_3055.
alpha-D-Glucose <=> beta-D-Glucose (R01602, EC 5.1.3.3). Catalysed by aldose 1-epimerase: VC82_404.
beta-D-Glucose <=> beta-D-Glucose 6-phosphate. ATP + beta-D-Glucose <=> ADP + beta-D-Glucose 6-phosphate (R01600, EC 2.7.1.2). Catalysed by glucokinase: VC82_1732, VC82_1983.
beta-D-Glucose <=> beta-D-Glucose 6-phosphate. Polyphosphate + beta-D-Glucose <=> Polyphosphate + beta-D-Glucose 6-phosphate (R02187, EC 2.7.1.63). Catalysed by polyphosphate glucokinase: VC82_685.
alpha-D-Glucose <=> alpha-D-Glucose 6-phosphate. ATP + alpha-D-Glucose <=> ADP + alpha-D-Glucose 6-phosphate (R01786, EC 2.7.1.2). Catalysed by glucokinase: VC82_1732, VC82_1983.
alpha-D-Glucose <=> alpha-D-Glucose 6-phosphate. Polyphosphate + alpha-D-Glucose <=> Polyphosphate + alpha-D-Glucose 6-phosphate (R02189, EC 2.7.1.63). Catalysed by polyphosphate glucokinase: VC82_685.
D-Glucose 1-phosphate <=> alpha-D-Glucose 6-phosphate (R00959, EC 5.4.2.2). Catalysed by phosphoglucomutase: VC82_80.
D-Glucuronate <=> D-Fructuronate (R01482, EC 5.3.1.12). Catalysed by glucuronate isomerase: VC82_927.
Pyridoxamine <=> Pyridoxal. Pyridoxamine + H2O + Oxygen <=> Pyridoxal + Ammonia + Hydrogen peroxide (R01710, EC 1.4.3.5). Catalysed by pyridoxamine 5'-phosphate oxidase: VC82_2401.
Pyridoxine <=> Pyridoxal. Pyridoxine + Oxygen <=> Pyridoxal + Hydrogen peroxide (R01711, EC 1.4.3.5). Catalysed by pyridoxamine 5'-phosphate oxidase: VC82_2401.
L-Homoserine <=> O-Phospho-L-homoserine. ATP + L-Homoserine <=> ADP + O-Phospho-L-homoserine (R01771, EC 2.7.1.39). Catalysed by homoserine kinase: VC82_2455.
O-Phospho-L-homoserine <=> L-Threonine. O-Phospho-L-homoserine + H2O <=> L-Threonine + Orthophosphate (R01466, EC 4.2.3.1). Catalysed by threonine synthase: VC82_2456.
L-Threonine <=> Glycine. L-Threonine <=> Glycine + Acetaldehyde (R00751, EC 4.1.2.48). Catalysed by threonine aldolase: VC82_2645.
L-Homoserine <=> L-Aspartate 4-semialdehyde. L-Homoserine + NAD+ <=> L-Aspartate 4-semialdehyde + NADH + H+ (R01773, EC 1.1.1.3). Catalysed by bifunctional aspartokinase / homoserine dehydrogenase 1: VC82_2047, VC82_2454.
L-Homoserine <=> L-Aspartate 4-semialdehyde. L-Homoserine + NADP+ <=> L-Aspartate 4-semialdehyde + NADPH + H+ (R01775, EC 1.1.1.3). Catalysed by bifunctional aspartokinase / homoserine dehydrogenase 1: VC82_2047, VC82_2454.
LL-2,6-Diaminoheptanedioate <=> meso-2,6-Diaminoheptanedioate (R02735, EC 5.1.1.7). Catalysed by diaminopimelate epimerase: VC82_8.
meso-2,6-Diaminoheptanedioate <=> L-Lysine. meso-2,6-Diaminoheptanedioate <=> L-Lysine + CO2 (R00451, EC 4.1.1.20). Catalysed by diaminopimelate decarboxylase: VC82_443.
D-Allose 6-phosphate <=> D-Allulose 6-phosphate (R09030, EC 5.3.1.6). Catalysed by ribose 5-phosphate isomerase B: VC82_1322.
Geraniol <=> Geranial. Geraniol + NADP+ <=> Geranial + NADPH + H+ (R03581, EC 1.1.1.183). Catalysed by alcohol/geraniol dehydrogenase (NADP+): VC82_719.
7-Methyl-3-oxo-6-octenoyl-CoA <=> 5-Methylhex-4-enoyl-CoA + Acetyl-CoA. 7-Methyl-3-oxo-6-octenoyl-CoA + CoA <=> 5-Methylhex-4-enoyl-CoA + Acetyl-CoA (R08091, EC 2.3.1.16). Catalysed by acetyl-CoA acyltransferase: VC82_93.
5-Methyl-3-oxo-4-hexenoyl-CoA <=> 3-Methylcrotonyl-CoA. 5-Methyl-3-oxo-4-hexenoyl-CoA + CoA <=> 3-Methylcrotonyl-CoA + Acetyl-CoA (R08095, EC 2.3.1.16). Catalysed by acetyl-CoA acyltransferase: VC82_93.
O-Phospho-L-serine <=> 3-Phosphonooxypyruvate. O-Phospho-L-serine + 2-Oxoglutarate <=> 3-Phosphonooxypyruvate + L-Glutamate (R04173, EC 2.6.1.52). Catalysed by phosphoserine aminotransferase: VC82_2716.
2,3,4,5-Tetrahydrodipicolinate <=> (2S,4S)-4-Hydroxy-2,3,4,5-tetrahydrodipicolinate. 2,3,4,5-Tetrahydrodipicolinate + NAD+ + H2O <=> (2S,4S)-4-Hydroxy-2,3,4,5-tetrahydrodipicolinate + NADH + H+ (R04198, EC 1.17.1.8). Catalysed by 4-hydroxy-tetrahydrodipicolinate reductase: VC82_252.
2,3,4,5-Tetrahydrodipicolinate <=> (2S,4S)-4-Hydroxy-2,3,4,5-tetrahydrodipicolinate. 2,3,4,5-Tetrahydrodipicolinate + NADP+ + H2O <=> (2S,4S)-4-Hydroxy-2,3,4,5-tetrahydrodipicolinate + NADPH + H+ (R04199, EC 1.17.1.8). Catalysed by 4-hydroxy-tetrahydrodipicolinate reductase: VC82_252.
Protoanemonin <=> cis-Acetylacrylate. Protoanemonin + H2O <=> cis-Acetylacrylate (R05510, EC 3.1.1.45). Catalysed by carboxymethylenebutenolidase: VC82_2193.
2,3,4,5-Tetrahydrodipicolinate <=> N-Succinyl-2-L-amino-6-oxoheptanedioate. Succinyl-CoA + 2,3,4,5-Tetrahydrodipicolinate + H2O <=> CoA + N-Succinyl-2-L-amino-6-oxoheptanedioate (R04365, EC 2.3.1.117). Catalysed by 2,3,4,5-tetrahydropyridine-2,6-dicarboxylate N-succinyltransferase: VC82_422.
N-Succinyl-LL-2,6-diaminoheptanedioate <=> N-Succinyl-2-L-amino-6-oxoheptanedioate. N-Succinyl-LL-2,6-diaminoheptanedioate + 2-Oxoglutarate <=> N-Succinyl-2-L-amino-6-oxoheptanedioate + L-Glutamate (R04475, EC 2.6.1.17). Catalysed by acetylornithine/N-succinyldiaminopimelate aminotransferase: VC82_1016, VC82_282.
cis-4-Carboxymethylenebut-2-en-4-olide <=> 2-Maleylacetate. cis-4-Carboxymethylenebut-2-en-4-olide + H2O <=> 2-Maleylacetate (R03893, EC 3.1.1.45). Catalysed by carboxymethylenebutenolidase: VC82_2193.
Chloroacetaldehyde <=> Chloroacetic acid. Chloroacetaldehyde + NAD+ + H2O <=> Chloroacetic acid + NADH + H+ (R05286, EC 1.2.1.3). Catalysed by aldehyde dehydrogenase (NAD+): VC82_1605.
trans-3-Chloroallyl aldehyde <=> trans-3-Chloroacrylic acid. trans-3-Chloroallyl aldehyde + H2O <=> trans-3-Chloroacrylic acid + 2 H+ (R05237, EC 1.2.1.3). Catalysed by aldehyde dehydrogenase (NAD+): VC82_1605.
cis-3-Chloroallyl aldehyde <=> cis-3-Chloroacrylic acid. cis-3-Chloroallyl aldehyde + H2O <=> cis-3-Chloroacrylic acid + 2 H+ (R05238, EC 1.2.1.3). Catalysed by aldehyde dehydrogenase (NAD+): VC82_1605.
Benzoylacetyl-CoA <=> Benzoyl-CoA. Benzoylacetyl-CoA + CoA <=> Benzoyl-CoA + Acetyl-CoA (R05506, EC 2.3.1.16). Catalysed by acetyl-CoA acyltransferase: VC82_93.
cis-2-Chloro-4-carboxymethylenebut-2-en-1,4-olide <=> 2-Chloromaleylacetate. cis-2-Chloro-4-carboxymethylenebut-2-en-1,4-olide + H2O <=> 2-Chloromaleylacetate (R05511, EC 3.1.1.45). Catalysed by carboxymethylenebutenolidase: VC82_2193.
trans-4-Carboxymethylenebut-2-en-4-olide <=> 2-Maleylacetate. trans-4-Carboxymethylenebut-2-en-4-olide + H2O <=> 2-Maleylacetate (R06838, EC 3.1.1.45). Catalysed by carboxymethylenebutenolidase: VC82_2193.
D-Mannonate <=> 2-Dehydro-3-deoxy-D-gluconate. D-Mannonate <=> 2-Dehydro-3-deoxy-D-gluconate + H2O (R05606, EC 4.2.1.8). Catalysed by mannonate dehydratase: VC82_928.
2,5-Dichloro-carboxymethylenebut-2-en-4-olide <=> 2,5-Dichloro-4-oxohex-2-enedioate. 2,5-Dichloro-carboxymethylenebut-2-en-4-olide + H2O <=> 2,5-Dichloro-4-oxohex-2-enedioate (R06835, EC 3.1.1.45). Catalysed by carboxymethylenebutenolidase: VC82_2193.
2-Phenylacetamide <=> Phenylacetic acid. 2-Phenylacetamide + H2O <=> Phenylacetic acid + Ammonia (R02540, EC 3.5.1.4). Catalysed by amidase: VC82_2312.
Phenylacetonitrile <=> Phenylacetic acid. Phenylacetonitrile + 2 H2O <=> Phenylacetic acid + Ammonia (R07855, EC 3.5.5.1). Catalysed by nitrilase: VC82_1025.
Benzonitrile <=> Benzoate. Benzonitrile + 2 H2O <=> Benzoate + Ammonia (R05591, EC 3.5.5.1). Catalysed by nitrilase: VC82_1025.
Benzamide <=> Benzoate. Benzamide + H2O <=> Benzoate + Ammonia (R05590, EC 3.5.1.4). Catalysed by amidase: VC82_2312.
Nerol <=> cis-Citral. Nerol + NADP+ <=> cis-Citral + NADPH + H+ (R08083, EC 1.1.1.183). Catalysed by alcohol/geraniol dehydrogenase (NADP+): VC82_719.
5-Fluoromuconolactone <=> 2-Maleylacetate. 5-Fluoromuconolactone + H2O <=> 2-Maleylacetate + Hydrofluoric acid (R08120, EC 3.1.1.45). Catalysed by carboxymethylenebutenolidase: VC82_2193.
4-Fluoromuconolactone <=> 2-Maleylacetate. 4-Fluoromuconolactone + H2O <=> 2-Maleylacetate + Hydrofluoric acid (R08121, EC 3.1.1.45). Catalysed by carboxymethylenebutenolidase: VC82_2193.
2,3,5-Trichlorodienelactone <=> 2,3,5-Trichloromaleylacetate. 2,3,5-Trichlorodienelactone + H2O <=> 2,3,5-Trichloromaleylacetate (R09136, EC 3.1.1.45). Catalysed by carboxymethylenebutenolidase: VC82_2193.
3-Chloro-2-methyldienelactone <=> 3-Chloro-2-methylmaleylacetate. 3-Chloro-2-methyldienelactone + H2O <=> 3-Chloro-2-methylmaleylacetate (R09220, EC 3.1.1.45). Catalysed by carboxymethylenebutenolidase: VC82_2193.
2-Chloro-5-methyl-cis-dienelactone <=> 2-Chloro-5-methylmaleylacetate. 2-Chloro-5-methyl-cis-dienelactone + H2O <=> 2-Chloro-5-methylmaleylacetate (R09222, EC 3.1.1.45). Catalysed by carboxymethylenebutenolidase: VC82_2193.
3,24-Dioxocholest-4-en-26-oyl-CoA <=> 3-Oxochol-4-en-24-oyl-CoA. 3,24-Dioxocholest-4-en-26-oyl-CoA + CoA <=> 3-Oxochol-4-en-24-oyl-CoA + Propanoyl-CoA (R13467, EC 2.3.1.16). Catalysed by acetyl-CoA acyltransferase: VC82_93.
3,22-Dioxochol-4-en-24-oyl-CoA <=> 3-Oxopregnene-20-carboxyl-CoA. 3,22-Dioxochol-4-en-24-oyl-CoA + CoA <=> 3-Oxopregnene-20-carboxyl-CoA + Acetyl-CoA (R13471, EC 2.3.1.16). Catalysed by acetyl-CoA acyltransferase: VC82_93.
3-[(3aS,4S,5R,7aS)-5-Hydroxy-7a-methyl-1-oxooctahydro-1H-inden-4-yl]-3-oxopropanoyl-CoA <=> (3aS,4S,5R,7aS)-5-Hydroxy-7a-methyl-1-oxooctahydro-1H-indene-4-carboxyl-CoA + Acetyl-CoA. 3-[(3aS,4S,5R,7aS)-5-Hydroxy-7a-methyl-1-oxooctahydro-1H-inden-4-yl]-3-oxopropanoyl-CoA + CoA <=> (3aS,4S,5R,7aS)-5-Hydroxy-7a-methyl-1-oxooctahydro-1H-indene-4-carboxyl-CoA + Acetyl-CoA (R13479, EC 2.3.1.16). Catalysed by acetyl-CoA acyltransferase: VC82_93.
9-Carboxy-6-methyl-3,7-dioxononanoyl-CoA <=> 7-Carboxy-4-methyl-5-oxoheptanoyl-CoA. 9-Carboxy-6-methyl-3,7-dioxononanoyl-CoA + CoA <=> 7-Carboxy-4-methyl-5-oxoheptanoyl-CoA + Acetyl-CoA (R13483, EC 2.3.1.16). Catalysed by acetyl-CoA acyltransferase: VC82_93.

Other genes on the map:
VC82_792: Cupin 2 conserved barrel domain protein [K26933; EC 4.2.99.25]

Modules complete in this genome:
Pentose phosphate pathway (Pentose phosphate cycle) (M00004)
Pentose phosphate pathway, oxidative phase, glucose-6P => ribulose-5P (M00006)
Pentose phosphate pathway, non-oxidative phase, fructose-6P => ribose-5P (M00007)
Phosphate acetyltransferase-acetate kinase pathway, acetyl-CoA => acetate (M00579)
CAM (Crassulacean acid metabolism), dark (M00168)
